Genome-scale model of Yarrowia lipolytica W29 (yhong075-sketch/iyali26_gem): Propanoate metabolism
Organism: Yarrowia lipolytica
11 reactions and 10 genes.

1. 2-methylcitrate synthase, EC 2.3.3.5, 2.3.3.16
   H2O + oxaloacetate + propionyl-CoA + H+_p+1 -> coenzyme A + 2-methylcitrate  (mitochondria)
   Genes: COBRAProtein34 [YALI1E01019g] or COBRAProtein35 [YALI1E03300g]

2. aconitase, EC 4.2.1.79
   2-methylcitrate + 3 H+_p+1 <-> (2S,3R)-3-hydroxybutane-1,2,3-tricarboxylic acid  (mitochondria)
   Genes: COBRAProtein97 [YALI1F03803g]

3. methylisocitrate lyase, EC 4.1.3.30, 4.1.3.1
   (2S,3R)-3-hydroxybutane-1,2,3-tricarboxylic acid -> pyruvate + succinate  (mitochondria)
   Genes: COBRAProtein452 [YALI1C24124g] or COBRAProtein453 [YALI1F39620g]

4. Propanoate:CoA ligase (AMP-forming), EC 6.2.1.1
   coenzyme A + ATP + Propanoate <-> AMP + diphosphate + propionyl-CoA  (cytoplasm)
   Genes: YALI1_F08845g [YALI1F08845g]

5. (S)-Methylmalonate semialdehyde:NAD+ oxidoreductase (CoA-propanoylating), EC 1.2.1.27
   coenzyme A + NAD + (S)-Methylmalonate semialdehyde <-> carbon dioxide + NADH + Propanoyl-CoA  (cytoplasm)
   Genes: YALI1_C02550g [YALI1C02550g]

6. propanoyl-CoA:electron-transfer flavoprotein 2,3-oxidoreductase, EC 1.3.8.1, 1.3.99.3
   FAD + Propanoyl-CoA <-> FADH2 + Propenoyl-coA  (cytoplasm)

7. 3-Hydroxypropionyl-CoA hydro-lyase, EC 4.2.1.17
   3-hydroxypropionyl-coA <-> H2O + Propenoyl-coA  (cytoplasm)
   Genes: YALI1_B14044g [YALI1B14044g]

8. beta-alanine:2-oxoglutarate aminotransferase, EC 2.6.1.19
   2-oxoglutarate + beta-alanine <-> L-glutamate + 3-Oxopropanoate + H+_p+1  (cytoplasm)
   Genes: YALI1_E21915g [YALI1E21915g]

9. 3-Oxopropanoate:NAD+ oxidoreductase (decarboxylating, CoA-acetylating), EC 1.2.1.27
   coenzyme A + NAD + 3-Oxopropanoate + H+_p+1 -> acetyl-CoA + carbon dioxide + NADH  (cytoplasm)
   Genes: YALI1_C02550g [YALI1C02550g]

10. 3-Oxopropanoate:NADP+ oxidoreductase (CoA-malonylating), EC 1.2.1.27
   NADP(+)_C21H28N7O17P3 + coenzyme A + 3-Oxopropanoate <-> NADPH + malonyl-CoA  (cytoplasm)
   Genes: YALI1_C02550g [YALI1C02550g]

11. No name, EC 3.1.2.4
   H2O + 3-hydroxypropionyl-coA <-> coenzyme A + 3-hydroxypropanoate  (cytoplasm)
   Genes: YALI1_D07981g [YALI1D07981g]

Genes: COBRAProtein34, COBRAProtein35, COBRAProtein97, COBRAProtein452, COBRAProtein453, YALI1_F08845g, YALI1_C02550g, YALI1_E21915g, YALI1_D07981g, YALI1_B14044g